AGORA2 Escherichia coli 7 1982: ROS detoxification
Organism: Escherichia coli 7 1982
3 reactions and 12 genes.

1. Superoxide Dismutase, EC 1.15.1.1
   2 proton + 2 superoxide → Hydrogen peroxide + O2  (cytosol)
   Genes: BC83_RS01815 or (BC83_RS12885 or WP_000007283.1) or (BC83_RS12930 or BC83_RS17275) or WP_001297064.1 or WP_001296937.1

2. hydrogen peroxide reductase (thioredoxin), EC 1.11.1.7
   Hydrogen peroxide + Reduced thioredoxin → 2 Water + Oxidized thioredoxin  (cytosol)
   Genes: BC83_RS02660

3. Hydrogen-Peroxide:Hydrogen-Peroxide Oxidoreductase Ec:1.11.1.6
   2 Hydrogen peroxide → 2 Water + O2  (cytosol)
   Genes: (BC83_RS01630 or WP_000488340.1 or BC83_RS16495 or BC83_RS12510) or (BC83_RS16495 or BC83_RS12510 or BC83_RS01630 or WP_000488340.1)